One subsystem of Reduced_model_CF_ZeLa_P4_Bio145 (LewisLabUCSD/iCHO3K), a genome-scale metabolic model of an organism or community that the file does not name: 19 reactions and 13 genes.

reaction | equation | compartment | EC | gene rule | PMID
N-((R)-Pantothenoyl)-L-cysteine carboxy-lyase Pantothenate and CoA biosynthesis EC:4.1.1.30 | H+ + n-[(r)-pantothenoyl]-l-cysteinate ⇌ co2 + pantetheine | cytosol | 4.1.1.30 | - | -
ATP:pantetheine 4'-phosphotransferase | atp c10h12n5o13p3 + pantetheine → H+ + adp c10h12n5o10p2 + pantetheine 4'-phosphate | cytosol | - | Pank3 or Pank2 or Pank1 or Pank4 | -
phosphatase (pan4p) | h2o + pantetheine 4'-phosphate → phosphate + pantetheine | cytosol | 3.1.3.- | - | -
Hydrolase Class ( RXN R02973) | h2o + pantetheine → (r)-pantothenate + cysteamine | cytosol | 3.5.1.92 | Vnn1 | -
pantothenate kinase | atp c10h12n5o13p3 + (r)-pantothenate → H+ + adp c10h12n5o10p2 + d-4'-phosphopantothenate | cytosol | 2.7.1.33 | Pank3 or Pank2 or Pank1 or Pank4 | -
(R)-4-Phosphopantothenate:L-cysteine ligase EC:6.3.2.5 | l-cysteine + ctp c9h12n3o14p3 + d-4'-phosphopantothenate → H+ + diphosphate + cmp c9h12n3o8p + n-((r)-4-phosphopantothenoyl)-l-cysteine | cytosol | 6.3.2.5 | Ppcs | -
phosphopantothenoylcysteine decarboxylase | H+ + n-((r)-4-phosphopantothenoyl)-l-cysteine → co2 + pantetheine 4'-phosphate | cytosol | 4.1.1.36 | Ppcdc | -
Phosphopantetheine adenylyltransferase (EC 2.7.7.3) | atp c10h12n5o13p3 + H+ + pantetheine 4'-phosphate → diphosphate + dephospho-coa | cytosol | - | Coasy | -
dephospho-CoA kinase | atp c10h12n5o13p3 + dephospho-coa → H+ + CoA + adp c10h12n5o10p2 | cytosol | 2.7.1.24 | Coasy | -
phosphopantothenate-cysteine ligase | atp c10h12n5o13p3 + l-cysteine + d-4'-phosphopantothenate → amp c10h12n5o7p + H+ + diphosphate + n-((r)-4-phosphopantothenoyl)-l-cysteine | cytosol | 6.3.2, 6.3.2.5 | Ppcs | -
ATP:pantothenate 4-phosphotransferase | atp c10h12n5o13p3 + n-[(r)-pantothenoyl]-l-cysteinate → H+ + adp c10h12n5o10p2 + n-((r)-4-phosphopantothenoyl)-l-cysteine | cytosol | 2.7.1.33 | Pank3 or Pank2 or Pank1 or Pank4 | -
ATP:pantothenate 4-phosphotransferase | atp c10h12n5o13p3 + n-[(r)-pantothenoyl]-l-cysteinate → H+ + adp c10h12n5o10p2 + n-((r)-4-phosphopantothenoyl)-l-cysteine | mitochondrion | 2.7.1.33 | Pank3 or Pank2 or Pank1 or Pank4 | -
N-[(R)-4-Phosphopantothenoyl]-L-cysteine carboxy-lyase Pantothenate and CoA biosynthesis EC:4.1.1.36 | H+ + n-((r)-4-phosphopantothenoyl)-l-cysteine ⇌ co2 + pantetheine 4'-phosphate | mitochondrion | 4.1.1.36 | Ppcdc | -
ATP:pantetheine-4-phosphate adenylyltransferase Pantothenate and CoA biosynthesis EC:2.7.7.3 | H+ + atp c10h12n5o13p3 + pantetheine 4'-phosphate → diphosphate + dephospho-coa | mitochondrion | - | Coasy | -
ATP:dephospho-CoA 3-phosphotransferase Pantothenate and CoA biosynthesis EC:2.7.1.24 | atp c10h12n5o13p3 + dephospho-coa → CoA + H+ + adp c10h12n5o10p2 | mitochondrion | - | Coasy | -
Lysosomal Acid Phosphorylase (CoA) | h2o + CoA → phosphate + dephospho coenzyme a | lysosome | - | Acp2 or Acp3 or Acp6 or Acp5 | -
ATP:pantothenate 4-phosphotransferase Pantothenate and CoA biosynthesis EC:2.7.1.33 | atp c10h12n5o13p3 + pantetheine → H+ + adp c10h12n5o10p2 + pantetheine 4'-phosphate | mitochondrion | 2.7.1.33, 2.7.1.34 | Pank3 or Pank2 or Pank1 or Pank4 | -
phosphopantetheinyl transferase | CoA + apoprotein → adenosine 3',5'-bismonophosphate + acyl carrier protein | cytosol | 2.7.8.7 | Aasdhppt | -
[Acyl-carrier-protein] 4-pantetheine-phosphohydrolase Pantothenate and CoA biosynthesis EC:3.1.4.14 | h2o + acyl carrier protein → apoprotein + pantetheine 4'-phosphate | cytosol | 3.1.4.14 | - | -

Genes: Aasdhppt, Pank3, Pank2, Pank1, Pank4, Coasy, Acp2, Acp3, Acp6, Acp5, Vnn1, Ppcdc, Ppcs

Subsystem: COA METABOLISM